A KEGG organism pathway
Organism: Chlorobaculum tepidum (Prokaryotes > Bacteria > Chlorobiota > Chlorobaculum)
Projected from a reference pathway through KEGG orthologs, so not all of it need apply to this organism.

Reaction sequence 1:
Step 1: Chorismate <=> Isochorismate (R01717, EC 5.4.4.2). Catalysed by menaquinone-specific isochorismate synthase: menF (CT1838).
Step 2: Isochorismate => 2-Succinyl-5-enolpyruvyl-6-hydroxy-3-cyclohexene-1-carboxylate. Isochorismate + 2-Oxoglutarate <=> 2-Succinyl-5-enolpyruvyl-6-hydroxy-3-cyclohexene-1-carboxylate + CO2 (R08165, EC 2.2.1.9). Catalysed by 2-succinyl-5-enolpyruvyl-6-hydroxy-3-cyclohexene-1-carboxylate synthase: menD (CT1839).
Step 3: 2-Succinyl-5-enolpyruvyl-6-hydroxy-3-cyclohexene-1-carboxylate => (1R,6R)-6-Hydroxy-2-succinylcyclohexa-2,4-diene-1-carboxylate. 2-Succinyl-5-enolpyruvyl-6-hydroxy-3-cyclohexene-1-carboxylate <=> (1R,6R)-6-Hydroxy-2-succinylcyclohexa-2,4-diene-1-carboxylate + Pyruvate (R08166, EC 4.2.99.20). Catalysed by 2-succinyl-6-hydroxy-2,4-cyclohexadiene-1-carboxylate synthase: menH (CT1845).
Step 4: (1R,6R)-6-Hydroxy-2-succinylcyclohexa-2,4-diene-1-carboxylate => 2-Succinylbenzoate. 2-Succinylbenzoate + H2O <=> (1R,6R)-6-Hydroxy-2-succinylcyclohexa-2,4-diene-1-carboxylate (R04031, EC 4.2.1.113). Catalysed by o-succinylbenzoate synthase: menC (CT1847).
Step 5: 2-Succinylbenzoate => 2-Succinylbenzoyl-CoA. ATP + 2-Succinylbenzoate + CoA <=> AMP + Diphosphate + 2-Succinylbenzoyl-CoA (R04030, EC 6.2.1.26). Catalysed by o-succinylbenzoate---CoA ligase: menE (CT1848).
Step 6: 2-Succinylbenzoyl-CoA => 1,4-Dihydroxy-2-naphthoyl-CoA. 2-Succinylbenzoyl-CoA <=> 1,4-Dihydroxy-2-naphthoyl-CoA + H2O (R07263, EC 4.1.3.36). Catalysed by naphthoate synthase: menB (CT1846).
Step 7: 1,4-Dihydroxy-2-naphthoyl-CoA => 1,4-Dihydroxy-2-naphthoate. 1,4-Dihydroxy-2-naphthoyl-CoA + H2O <=> 1,4-Dihydroxy-2-naphthoate + CoA (R07262, EC 3.1.2.28). Catalysed by 1,4-dihydroxy-2-naphthoyl-CoA hydrolase: comA2 (CT1318).
Step 8: 1,4-Dihydroxy-2-naphthoate + all-trans-Polyprenyl diphosphate => Demethylmenaquinol. all-trans-Polyprenyl diphosphate + 1,4-Dihydroxy-2-naphthoate <=> Demethylmenaquinol + Diphosphate + CO2 (R10757, EC 2.5.1.74). Catalysed by 1,4-dihydroxy-2-naphthoate polyprenyltransferase: menA (CT1511).
Step 9: Demethylmenaquinol => Menaquinol. Demethylmenaquinol + S-Adenosyl-L-methionine <=> Menaquinol + S-Adenosyl-L-homocysteine (R09736, EC 2.1.1.163). Catalysed by demethylmenaquinone methyltransferase / 2-methoxy-6-polyprenyl-1,4-benzoquinol methylase: menG (CT0462).

Reaction sequence 2:
Step 1: UMP <=> UDP. ATP + UMP <=> ADP + UDP (R00158, EC 2.7.4.22). Catalysed by uridylate kinase: pyrH (CT1779).
Step 2: UDP <=> UTP. ATP + UDP <=> ADP + UTP (R00156, EC 2.7.4.6). Catalysed by nucleoside-diphosphate kinase: ndk (CT2002).
Step 3: UTP => CTP. ATP + UTP + Ammonia <=> ADP + Orthophosphate + CTP (R00571, EC 6.3.4.2). Catalysed by CTP synthase: pyrG (CT0142). Alternatively: ATP + UTP + L-Glutamine + H2O <=> ADP + Orthophosphate + CTP + L-Glutamate (R00573, EC 6.3.4.2). Catalysed by CTP synthase: pyrG.
Step 4: CTP <=> CDP. ATP + CDP <=> ADP + CTP (R00570, EC 2.7.4.6). Catalysed by nucleoside-diphosphate kinase: ndk.

Reaction sequence 3:
Step 1: L-Aspartate => Iminoaspartate. L-Aspartate + Oxygen <=> Iminoaspartate + Hydrogen peroxide (R00481, EC 1.4.3.16). Catalysed by L-aspartate oxidase: nadB (CT0561).
Step 2: Iminoaspartate => Quinolinate. Quinolinate + 2 H2O + Orthophosphate <=> Iminoaspartate + Glycerone phosphate (R04292, EC 2.5.1.72). Catalysed by quinolinate synthase: nadA (CT0570).
Step 3: Quinolinate => Nicotinate D-ribonucleotide. Nicotinate D-ribonucleotide + Diphosphate + CO2 <=> Quinolinate + 5-Phospho-alpha-D-ribose 1-diphosphate (R03348, EC 2.4.2.19). Catalysed by nicotinate-nucleotide pyrophosphorylase (carboxylating): nadC (CT1936).
Step 4: Nicotinate D-ribonucleotide => Deamino-NAD+. ATP + Nicotinate D-ribonucleotide <=> Diphosphate + Deamino-NAD+ (R03005, EC 2.7.7.18). Catalysed by nicotinate-nucleotide adenylyltransferase: nadD (CT0016).
Step 5: Deamino-NAD+ => NAD+. ATP + Deamino-NAD+ + Ammonia <=> AMP + Diphosphate + NAD+ (R00189, EC 6.3.1.5). Catalysed by NAD+ synthase: nadE (CT0560).

Reaction sequence 4:
Step 1: Pantothenate => D-4'-Phosphopantothenate. ATP + Pantothenate <=> ADP + D-4'-Phosphopantothenate (R03018, EC 2.7.1.33). Catalysed by type III pantothenate kinase: CT1408.
Step 2: D-4'-Phosphopantothenate => (R)-4'-Phosphopantothenoyl-L-cysteine. CTP + D-4'-Phosphopantothenate + L-Cysteine <=> CMP + Diphosphate + (R)-4'-Phosphopantothenoyl-L-cysteine (R04231, EC 6.3.2.5). Catalysed by phosphopantothenoylcysteine decarboxylase / phosphopantothenate---cysteine ligase: dfp (CT0207).
Step 3: (R)-4'-Phosphopantothenoyl-L-cysteine => Pantetheine 4'-phosphate. (R)-4'-Phosphopantothenoyl-L-cysteine <=> Pantetheine 4'-phosphate + CO2 (R03269, EC 4.1.1.36). Catalysed by phosphopantothenoylcysteine decarboxylase / phosphopantothenate---cysteine ligase: dfp.
Step 4: Pantetheine 4'-phosphate => Dephospho-CoA. ATP + Pantetheine 4'-phosphate <=> Diphosphate + Dephospho-CoA (R03035, EC 2.7.7.3). Catalysed by pantetheine-phosphate adenylyltransferase: coaD (CT0965).
Step 5: Dephospho-CoA => CoA. ATP + Dephospho-CoA <=> ADP + CoA (R00130, EC 2.7.1.24). Catalysed by dephospho-CoA kinase: coaE (CT1209).

Reaction sequence 5:
Step 1: Pimeloyl-[acyl-carrier protein] => 8-Amino-7-oxononanoate. Pimeloyl-[acyl-carrier protein] + L-Alanine <=> 8-Amino-7-oxononanoate + Acyl-carrier protein + CO2 (R10124, EC 2.3.1.47). Catalysed by 8-amino-7-oxononanoate synthase: bioF-2 (CT0051), bioF-1 (CT1951).
Step 2: New starting compound: Pimeloyl-CoA => 8-Amino-7-oxononanoate. Pimeloyl-CoA + L-Alanine <=> 8-Amino-7-oxononanoate + CoA + CO2 (R03210, EC 2.3.1.47). Catalysed by 8-amino-7-oxononanoate synthase: bioF-2, bioF-1.
Step 3: 8-Amino-7-oxononanoate => 7,8-Diaminononanoate. S-Adenosyl-L-methionine + 8-Amino-7-oxononanoate <=> S-Adenosyl-4-methylthio-2-oxobutanoate + 7,8-Diaminononanoate (R03231, EC 2.6.1.62). Catalysed by adenosylmethionine---8-amino-7-oxononanoate aminotransferase: bioA (CT0047).
Step 4: 7,8-Diaminononanoate => Dethiobiotin. ATP + 7,8-Diaminononanoate + CO2 <=> ADP + Orthophosphate + Dethiobiotin (R03182, EC 6.3.3.3). Catalysed by dethiobiotin synthetase: bioD (CT0048).
Step 5: Dethiobiotin => Biotin. Dethiobiotin + Sulfur donor + 2 S-Adenosyl-L-methionine + 2 e- + 2 H+ <=> Biotin + 2 L-Methionine + 2 5'-Deoxyadenosine (R01078, EC 2.8.1.6). Catalysed by biotin synthase: bioB (CT0052).

Reaction sequence 6:
Step 1: IMP => N6-(1,2-Dicarboxyethyl)-AMP. GTP + IMP + L-Aspartate <=> GDP + Orthophosphate + N6-(1,2-Dicarboxyethyl)-AMP (R01135, EC 6.3.4.4). Catalysed by adenylosuccinate synthase: purA (CT2154).
Step 2: N6-(1,2-Dicarboxyethyl)-AMP => AMP. N6-(1,2-Dicarboxyethyl)-AMP <=> Fumarate + AMP (R01083, EC 4.3.2.2). Catalysed by adenylosuccinate lyase: purB (CT0989).
Step 3: AMP => ADP. ATP + AMP <=> 2 ADP (R00127, EC 2.7.4.3). Catalysed by adenylate kinase: adk (CT1185).
Step 4: ADP => ATP. ATP + NDP <=> ADP + Nucleoside triphosphate (R00331, EC 2.7.4.6). Catalysed by nucleoside-diphosphate kinase: ndk.

Reaction sequence 7 (genes listed for only part of it):
Step 1: Cob(II)yrinate a,c diamide => Adenosyl cobyrinate a,c diamide. 2 ATP + 2 Cob(II)yrinate a,c diamide + [Reduced NADPH---hemoprotein reductase] <=> 2 Triphosphate + 2 Adenosyl cobyrinate a,c diamide + [Oxidized NADPH---hemoprotein reductase] (R12184, EC 2.5.1.17). Catalysed by cob(I)alamin adenosyltransferase: btuR (CT0941).
Step 2: Adenosyl cobyrinate a,c diamide => Adenosyl cobyrinate hexaamide. Adenosyl cobyrinate a,c diamide + 4 L-Glutamine + 4 ATP + 4 H2O <=> Adenosyl cobyrinate hexaamide + 4 L-Glutamate + 4 Orthophosphate + 4 ADP (R05225, EC 6.3.5.10). Catalysed by adenosylcobyric acid synthase: cbiP (CT0938).
Step 3: Adenosyl cobyrinate hexaamide => Adenosyl cobinamide. ATP + Adenosyl cobyrinate hexaamide + (R)-1-Aminopropan-2-ol <=> ADP + Orthophosphate + Adenosyl cobinamide (R07302, EC 6.3.1.10). Catalysed by adenosylcobinamide-phosphate synthase: cobD (CT0940).
Step 4: Adenosyl cobinamide => Adenosyl cobinamide phosphate. Adenosyl cobinamide + ATP <=> Adenosyl cobinamide phosphate + ADP (R05221, EC 2.7.1.156). Catalysed by adenosylcobinamide kinase / adenosylcobinamide-phosphate guanylyltransferase: cobP (CT0945). Alternatively: Adenosyl cobinamide + GTP <=> Adenosyl cobinamide phosphate + GDP (R06558, EC 2.7.1.156). Catalysed by adenosylcobinamide kinase / adenosylcobinamide-phosphate guanylyltransferase: cobP.
  Alternative to steps 3-4: Adenosyl cobyrinate hexaamide => Adenosyl cobinamide phosphate. Adenosyl cobyrinate hexaamide + D-1-Aminopropan-2-ol O-phosphate + ATP <=> Adenosyl cobinamide phosphate + ADP + Orthophosphate (R06529, EC 6.3.1.10). Catalysed by adenosylcobinamide-phosphate synthase: cobD.
Step 5: Adenosyl cobinamide phosphate => Adenosine-GDP-cobinamide. Adenosyl cobinamide phosphate + GTP <=> Adenosine-GDP-cobinamide + Diphosphate (R05222, EC 2.7.7.62). Catalysed by adenosylcobinamide kinase / adenosylcobinamide-phosphate guanylyltransferase: cobP.
Step 6: New starting compound: Dimethylbenzimidazole => N1-(5-Phospho-alpha-D-ribosyl)-5,6-dimethylbenzimidazole. Nicotinate D-ribonucleotide + Dimethylbenzimidazole <=> Nicotinate + N1-(5-Phospho-alpha-D-ribosyl)-5,6-dimethylbenzimidazole + H+ (R04148, EC 2.4.2.21). Catalysed by nicotinate-nucleotide--dimethylbenzimidazole phosphoribosyltransferase: cobT (CT0946).
Step 7: N1-(5-Phospho-alpha-D-ribosyl)-5,6-dimethylbenzimidazole => alpha-Ribazole. Reaction R04594. No gene is listed for this step.
Step 8: Adenosine-GDP-cobinamide + alpha-Ribazole => Cobamide coenzyme. Cobamide coenzyme + GMP <=> Adenosine-GDP-cobinamide + alpha-Ribazole (R05223, EC 2.7.8.26). Catalysed by adenosylcobinamide-GDP ribazoletransferase: cobS (CT0948).

Reaction sequence 8 (genes listed for only part of it):
Step 1: GTP => 2,5-Diamino-6-(5-phospho-D-ribosylamino)pyrimidin-4(3H)-one. GTP + 4 H2O <=> Formate + 2,5-Diamino-6-(5-phospho-D-ribosylamino)pyrimidin-4(3H)-one + 2 Orthophosphate (R00425, EC 3.5.4.25). Catalysed by 3,4-dihydroxy 2-butanone 4-phosphate synthase / GTP cyclohydrolase II: ribBA (CT1591).
Step 2: 2,5-Diamino-6-(5-phospho-D-ribosylamino)pyrimidin-4(3H)-one => 5-Amino-6-(5'-phosphoribosylamino)uracil. 2,5-Diamino-6-(5-phospho-D-ribosylamino)pyrimidin-4(3H)-one + H2O <=> 5-Amino-6-(5'-phosphoribosylamino)uracil + Ammonia (R03459, EC 3.5.4.26). Catalysed by diaminohydroxyphosphoribosylaminopyrimidine deaminase / 5-amino-6-(5-phosphoribosylamino)uracil reductase: ribD (CT0747).
Step 3: 5-Amino-6-(5'-phosphoribosylamino)uracil => 5-Amino-6-(5'-phospho-D-ribitylamino)uracil. 5-Amino-6-(5'-phospho-D-ribitylamino)uracil + NADP+ <=> 5-Amino-6-(5'-phosphoribosylamino)uracil + NADPH + H+ (R03458, EC 1.1.1.193). Catalysed by diaminohydroxyphosphoribosylaminopyrimidine deaminase / 5-amino-6-(5-phosphoribosylamino)uracil reductase: ribD.
Step 4: 5-Amino-6-(5'-phospho-D-ribitylamino)uracil => 5-Amino-6-(1-D-ribitylamino)uracil. Reaction R07280. No gene is listed for this step.
Step 5: New starting compound: D-Ribulose 5-phosphate => L-3,4-Dihydroxybutan-2-one 4-phosphate. D-Ribulose 5-phosphate <=> L-3,4-Dihydroxybutan-2-one 4-phosphate + Formate (R07281, EC 4.1.99.12). Catalysed by 3,4-dihydroxy 2-butanone 4-phosphate synthase / GTP cyclohydrolase II: ribBA.
Step 6: 5-Amino-6-(1-D-ribitylamino)uracil + L-3,4-Dihydroxybutan-2-one 4-phosphate => 6,7-Dimethyl-8-(D-ribityl)lumazine. 5-Amino-6-(1-D-ribitylamino)uracil + L-3,4-Dihydroxybutan-2-one 4-phosphate <=> 6,7-Dimethyl-8-(D-ribityl)lumazine + 2 H2O + Orthophosphate (R04457, EC 2.5.1.78). Catalysed by 6,7-dimethyl-8-ribityllumazine synthase: ribH (CT2037).
Step 7: 6,7-Dimethyl-8-(D-ribityl)lumazine => Riboflavin. 2 6,7-Dimethyl-8-(D-ribityl)lumazine <=> Riboflavin + 5-Amino-6-(1-D-ribitylamino)uracil (R00066, EC 2.5.1.9). Catalysed by riboflavin synthase: ribE (CT0756).
Step 8: Riboflavin => FMN. ATP + Riboflavin <=> ADP + FMN (R00549, EC 2.7.1.26). Catalysed by riboflavin kinase / FMN adenylyltransferase: ribF (CT0244).
Step 9: FMN => FAD. ATP + FMN <=> Diphosphate + FAD (R00161, EC 2.7.7.2). Catalysed by riboflavin kinase / FMN adenylyltransferase: ribF.

Reaction sequence 9 (genes listed for only part of it):
Step 1: L-Glutamate => L-Glutamyl-tRNA(Glu). tRNA(Glu) + L-Glutamate + ATP <=> L-Glutamyl-tRNA(Glu) + Diphosphate + AMP (R05578, EC 6.1.1.17). Catalysed by glutamyl-tRNA synthetase: gltX (CT0299).
Step 2: L-Glutamyl-tRNA(Glu) => (S)-4-Amino-5-oxopentanoate. L-Glutamyl-tRNA(Glu) + NADPH + H+ <=> (S)-4-Amino-5-oxopentanoate + tRNA(Glu) + NADP+ (R04109, EC 1.2.1.70). Catalysed by glutamyl-tRNA reductase: hemA (CT1426).
Step 3: (S)-4-Amino-5-oxopentanoate => 5-Aminolevulinate. 5-Aminolevulinate <=> (S)-4-Amino-5-oxopentanoate (R02272, EC 5.4.3.8). Catalysed by glutamate-1-semialdehyde 2,1-aminomutase: hemL (CT2099).
Step 4: 5-Aminolevulinate => Porphobilinogen. 2 5-Aminolevulinate <=> Porphobilinogen + 2 H2O (R00036, EC 4.2.1.24). Catalysed by porphobilinogen synthase: hemB (CT1431).
Step 5: Porphobilinogen => Hydroxymethylbilane. 4 Porphobilinogen + H2O <=> Hydroxymethylbilane + 4 Ammonia (R00084, EC 2.5.1.61). Catalysed by hydroxymethylbilane synthase: hemC (CT1427).
Step 6: Hydroxymethylbilane => Uroporphyrinogen III. Hydroxymethylbilane <=> Uroporphyrinogen III + H2O (R03165, EC 4.2.1.75). Catalysed by uroporphyrinogen-III synthase: hemD (CT1428); uroporphyrinogen III methyltransferase / synthase: CT2238.
Step 7: Uroporphyrinogen III => Coproporphyrinogen III. Uroporphyrinogen III <=> Coproporphyrinogen III + 4 CO2 (R03197, EC 4.1.1.37). Catalysed by uroporphyrinogen decarboxylase: hemE (CT2039).
Step 8: Coproporphyrinogen III => Protoporphyrinogen IX. Coproporphyrinogen III + 2 S-Adenosyl-L-methionine <=> Protoporphyrinogen IX + 2 CO2 + 2 L-Methionine + 2 5'-Deoxyadenosine (R06895, EC 1.3.98.3). Catalysed by oxygen-independent coproporphyrinogen III oxidase: hemN (CT0372).
Step 9: Protoporphyrinogen IX => Protoporphyrin. Reaction R03222 or R09489 or R12605. No gene is listed for this step.
Step 10: Protoporphyrin => Heme. Reaction R00310. No gene is listed for this step.

Reaction sequence 10 (genes listed for only part of it):
Step 1: Malonyl-[acyl-carrier protein] => Malonyl-[acp] methyl ester. S-Adenosyl-L-methionine + Malonyl-[acyl-carrier protein] <=> S-Adenosyl-L-homocysteine + Malonyl-[acp] methyl ester (R09543, EC 2.1.1.197). Catalysed by malonyl-CoA O-methyltransferase: bioC (CT0049).
Step 2: Malonyl-[acp] methyl ester => 3-Ketoglutaryl-[acp] methyl ester. Malonyl-[acp] methyl ester + Malonyl-[acyl-carrier protein] <=> 3-Ketoglutaryl-[acp] methyl ester + CO2 + Acyl-carrier protein (R10115, EC 2.3.1.179). Catalysed by 3-oxoacyl-[acyl-carrier-protein] synthase II: fabF (CT2118).
Step 3: 3-Ketoglutaryl-[acp] methyl ester => 3-Hydroxyglutaryl-[acp] methyl ester. 3-Ketoglutaryl-[acp] methyl ester + NADPH + H+ <=> 3-Hydroxyglutaryl-[acp] methyl ester + NADP+ (R10116, EC 1.1.1.100). Catalysed by 3-oxoacyl-[acyl-carrier protein] reductase: fabG (CT2116).
Step 4: 3-Hydroxyglutaryl-[acp] methyl ester => Enoylglutaryl-[acp] methyl ester. Reaction R10117. No gene is listed for this step.
Step 5: Enoylglutaryl-[acp] methyl ester => Glutaryl-[acp] methyl ester. Enoylglutaryl-[acp] methyl ester + NADPH + H+ <=> Glutaryl-[acp] methyl ester + NADP+ (R10118, EC 1.3.1.10). Catalysed by enoyl-[acyl-carrier protein] reductase I: fabI (CT0350).
Step 6: Glutaryl-[acp] methyl ester => 3-Ketopimeloyl-[acp] methyl ester. Glutaryl-[acp] methyl ester + Malonyl-[acyl-carrier protein] <=> 3-Ketopimeloyl-[acp] methyl ester + CO2 + Acyl-carrier protein (R10119, EC 2.3.1.179). Catalysed by 3-oxoacyl-[acyl-carrier-protein] synthase II: fabF.
Step 7: 3-Ketopimeloyl-[acp] methyl ester => 3-Hydroxypimeloyl-[acp] methyl ester. 3-Ketopimeloyl-[acp] methyl ester + NADPH + H+ <=> 3-Hydroxypimeloyl-[acp] methyl ester + NADP+ (R10120, EC 1.1.1.100). Catalysed by 3-oxoacyl-[acyl-carrier protein] reductase: fabG.
Step 8: 3-Hydroxypimeloyl-[acp] methyl ester => Enoylpimeloyl-[acp] methyl ester. Reaction R10121. No gene is listed for this step.
Step 9: Enoylpimeloyl-[acp] methyl ester => Pimeloyl-[acyl-carrier protein] methyl ester. Enoylpimeloyl-[acp] methyl ester + NADPH + H+ <=> Pimeloyl-[acyl-carrier protein] methyl ester + NADP+ (R10122, EC 1.3.1.10). Catalysed by enoyl-[acyl-carrier protein] reductase I: fabI.
Step 10: Pimeloyl-[acyl-carrier protein] methyl ester => Pimeloyl-[acyl-carrier protein]. Pimeloyl-[acyl-carrier protein] methyl ester + H2O <=> Pimeloyl-[acyl-carrier protein] + Methanol (R09725, EC 3.1.1.85). Catalysed by pimeloyl-[acyl-carrier protein] methyl ester esterase: CT0050.

Reaction sequence 11 (genes listed for only part of it):
Step 1: L-Glutamyl-tRNA(Glu) => (S)-4-Amino-5-oxopentanoate. Reaction R04109 (hemA), as in step 2 of reaction sequence 9.
Step 2: (S)-4-Amino-5-oxopentanoate => 5-Aminolevulinate. Reaction R02272 (hemL), as in step 3 of reaction sequence 9.
Step 3: 5-Aminolevulinate => Porphobilinogen. Reaction R00036 (hemB), as in step 4 of reaction sequence 9.
Step 4: Porphobilinogen => Hydroxymethylbilane. Reaction R00084 (hemC), as in step 5 of reaction sequence 9.
Step 5: Hydroxymethylbilane => Uroporphyrinogen III. Reaction R03165 (hemD, CT2238), as in step 6 of reaction sequence 9.
Step 6: Uroporphyrinogen III => Precorrin 2. 2 S-Adenosyl-L-methionine + Uroporphyrinogen III <=> 2 S-Adenosyl-L-homocysteine + Precorrin 2 (R03194, EC 2.1.1.107). Catalysed by uroporphyrin-III C-methyltransferase: cobA (CT0390), CT1763; uroporphyrinogen III methyltransferase / synthase: CT2238.
Step 7: Precorrin 2 => Sirohydrochlorin. Precorrin 2 + NAD+ <=> Sirohydrochlorin + NADH + H+ (R03947, EC 1.3.1.76). Catalysed by precorrin-2 dehydrogenase: CT2239.
Step 8: Sirohydrochlorin => Siroheme. Reaction R02864. No gene is listed for this step.

Reaction sequence 12 (genes listed for only part of it):
Step 1: Sulfur-carrier protein => Adenylyl-[sulfur-carrier protein]. Reaction R07459. No gene is listed for this step.
Step 2: Adenylyl-[sulfur-carrier protein] => Thiocarboxy-[sulfur-carrier protein]. Reaction R07461. No gene is listed for this step.
Step 3: New starting compound: L-Tyrosine => Iminoglycine. L-Tyrosine + S-Adenosyl-L-methionine + Reduced acceptor <=> Iminoglycine + 4-Cresol + 5'-Deoxyadenosine + L-Methionine + Acceptor (R10246, EC 4.1.99.19). Catalysed by 2-iminoacetate synthase: thiH (CT0697).
Step 4: 1-Deoxy-D-xylulose 5-phosphate + Iminoglycine + Thiocarboxy-[sulfur-carrier protein] => 2-[(2R,5Z)-2-Carboxy-4-methylthiazol-5(2H)-ylidene]ethyl phosphate. 1-Deoxy-D-xylulose 5-phosphate + Iminoglycine + Thiocarboxy-[sulfur-carrier protein] <=> 2-[(2R,5Z)-2-Carboxy-4-methylthiazol-5(2H)-ylidene]ethyl phosphate + Sulfur-carrier protein + 2 H2O (R10247, EC 2.8.1.10). Catalysed by thiazole synthase: thiG (CT0698).
Step 5: 2-[(2R,5Z)-2-Carboxy-4-methylthiazol-5(2H)-ylidene]ethyl phosphate => 2-(2-Carboxy-4-methylthiazol-5-yl)ethyl phosphate. Reaction R09977. No gene is listed for this step.
Step 6: New starting compound: Aminoimidazole ribotide => 4-Amino-2-methyl-5-(phosphooxymethyl)pyrimidine. Aminoimidazole ribotide + S-Adenosyl-L-methionine <=> 4-Amino-2-methyl-5-(phosphooxymethyl)pyrimidine + 5'-Deoxyadenosine + L-Methionine + Formate + CO (R03472, EC 4.1.99.17). Catalysed by phosphomethylpyrimidine synthase: thiC (CT1442).
Step 7: 4-Amino-2-methyl-5-(phosphooxymethyl)pyrimidine => 4-Amino-5-hydroxymethyl-2-methylpyrimidine diphosphate. ATP + 4-Amino-2-methyl-5-(phosphooxymethyl)pyrimidine <=> ADP + 4-Amino-5-hydroxymethyl-2-methylpyrimidine diphosphate (R04509, EC 2.7.4.7). Catalysed by hydroxymethylpyrimidine/phosphomethylpyrimidine kinase: thiD (CT1176).
Step 8: 4-Amino-5-hydroxymethyl-2-methylpyrimidine diphosphate + 2-(2-Carboxy-4-methylthiazol-5-yl)ethyl phosphate => Thiamin monophosphate. 4-Amino-5-hydroxymethyl-2-methylpyrimidine diphosphate + 2-(2-Carboxy-4-methylthiazol-5-yl)ethyl phosphate <=> Thiamin monophosphate + Diphosphate + CO2 (R10712, EC 2.5.1.3). Catalysed by thiamine-phosphate pyrophosphorylase: CT1174, thiE (CT1175).
Step 9: Thiamin monophosphate => Thiamin diphosphate. ATP + Thiamin monophosphate <=> ADP + Thiamin diphosphate (R00617, EC 2.7.4.16). Catalysed by thiamine-monophosphate kinase: thiL (CT0199).

Reaction sequence 13:
Step 1: L-Glutamine => Carbamoyl phosphate. 2 ATP + L-Glutamine + HCO3- + H2O <=> 2 ADP + Orthophosphate + L-Glutamate + Carbamoyl phosphate (R00575, EC 6.3.5.5). Catalysed by carbamoyl-phosphate synthase large subunit: carB2 (CT1592), carB1 (CT1672); carbamoyl-phosphate synthase small subunit: carA (CT0066).
Step 2: Carbamoyl phosphate => N-Carbamoyl-L-aspartate. Carbamoyl phosphate + L-Aspartate <=> Orthophosphate + N-Carbamoyl-L-aspartate (R01397, EC 2.1.3.2). Catalysed by aspartate carbamoyltransferase catalytic subunit: pyrB (CT1800).
Step 3: N-Carbamoyl-L-aspartate => (S)-Dihydroorotate. (S)-Dihydroorotate + H2O <=> N-Carbamoyl-L-aspartate (R01993, EC 3.5.2.3). Catalysed by dihydroorotase: pyrC (CT1042).
Step 4: (S)-Dihydroorotate => Orotate. (S)-Dihydroorotate + NAD+ <=> Orotate + H+ + NADH (R01869, EC 1.3.1.14). Catalysed by dihydroorotate dehydrogenase electron transfer subunit: pyrDII (CT1946); dihydroorotate dehydrogenase (NAD+) catalytic subunit: pyrDI (CT1597).
Step 5: Orotate + 5-Phospho-alpha-D-ribose 1-diphosphate => Orotidine 5'-phosphate. Orotidine 5'-phosphate + Diphosphate <=> Orotate + 5-Phospho-alpha-D-ribose 1-diphosphate (R01870, EC 2.4.2.10). Catalysed by orotate phosphoribosyltransferase: pyrE (CT0083).
Step 6: Orotidine 5'-phosphate => UMP. Orotidine 5'-phosphate <=> UMP + CO2 (R00965, EC 4.1.1.23). Catalysed by orotidine-5'-phosphate decarboxylase: pyrF (CT0129).

Reaction sequence 14 (genes listed for only part of it):
Step 1: L-Valine <=> 3-Methyl-2-oxobutanoic acid. L-Valine + 2-Oxoglutarate <=> 3-Methyl-2-oxobutanoic acid + L-Glutamate (R01214, EC 2.6.1.42). Catalysed by branched-chain amino acid aminotransferase: ilvE (CT1605).
Step 2: 3-Methyl-2-oxobutanoic acid => 2-Dehydropantoate. 5,10-Methylenetetrahydrofolate + 3-Methyl-2-oxobutanoic acid + H2O <=> Tetrahydrofolate + 2-Dehydropantoate (R01226, EC 2.1.2.11). Catalysed by 3-methyl-2-oxobutanoate hydroxymethyltransferase: panB (CT1341).
Step 3: 2-Dehydropantoate => (R)-Pantoate. Reaction R02472. No gene is listed for this step.
Step 4: New starting compound: L-Aspartate => beta-Alanine. L-Aspartate <=> beta-Alanine + CO2 (R00489, EC 4.1.1.11). Catalysed by aspartate 1-decarboxylase: panD (CT0252).
Step 5: (R)-Pantoate + beta-Alanine => Pantothenate. ATP + (R)-Pantoate + beta-Alanine <=> AMP + Diphosphate + Pantothenate (R02473, EC 6.3.2.1). Catalysed by pantoate--beta-alanine ligase: panC (CT1647).

Reaction sequence 15 (genes listed for only part of it):
Step 1: Tetrahydrofolate => 5,10-Methylenetetrahydrofolate. 5,10-Methylenetetrahydrofolate + Glycine + H2O <=> Tetrahydrofolate + L-Serine (R00945, EC 2.1.2.1). Catalysed by glycine hydroxymethyltransferase: glyA (CT1590).
Step 2: 5,10-Methylenetetrahydrofolate <=> 5,10-Methenyltetrahydrofolate. 5,10-Methylenetetrahydrofolate + NADP+ <=> 5,10-Methenyltetrahydrofolate + NADPH (R01220, EC 1.5.1.5). Catalysed by methylenetetrahydrofolate dehydrogenase (NADP+) / methenyltetrahydrofolate cyclohydrolase: mtd (CT0719).
Step 3: 5,10-Methenyltetrahydrofolate <=> 10-Formyltetrahydrofolate. 5,10-Methenyltetrahydrofolate + H2O <=> 10-Formyltetrahydrofolate + H+ (R01655, EC 3.5.4.9). Catalysed by methylenetetrahydrofolate dehydrogenase (NADP+) / methenyltetrahydrofolate cyclohydrolase: mtd; methenyltetrahydrofolate cyclohydrolase: CT0720.
Step 4: 10-Formyltetrahydrofolate => Tetrahydrofolate. Reaction R00943. No gene is listed for this step.

Reaction sequence 16 (genes listed for only part of it):
Step 1: Octanoyl-[acp] => [Lipoyl-carrier protein E2]-N6-octanoyl-L-lysine. Reaction R12427. No gene is listed for this step.
Step 2: [Lipoyl-carrier protein E2]-N6-octanoyl-L-lysine => Enzyme N6-(dihydrolipoyl)lysine. [Lipoyl-carrier protein E2]-N6-octanoyl-L-lysine + [Fe-S] cluster scaffold protein carrying a [4Fe-4S]2+ cluster + 2 S-Adenosyl-L-methionine + 2 Reduced [2Fe-2S] ferredoxin + 8 H+ <=> Enzyme N6-(dihydrolipoyl)lysine + [Fe-S] cluster scaffold protein + 2 Hydrogen sulfide + 4 Fe2+ + 2 L-Methionine + 2 5'-Deoxyadenosine + 2 Oxidized [2Fe-2S] ferredoxin (R12423, EC 2.8.1.8). Catalysed by lipoyl synthase: lipA (CT1078).
Step 3: From the substrate of step 1: Octanoyl-[acp] => [Glycine cleavage system H]-N6-octanoyl-L-lysine. Reaction R12428. No gene is listed for this step.
Step 4: [Glycine cleavage system H]-N6-octanoyl-L-lysine => Dihydrolipoylprotein. [Glycine cleavage system H]-N6-octanoyl-L-lysine + [Fe-S] cluster scaffold protein carrying a [4Fe-4S]2+ cluster + 2 S-Adenosyl-L-methionine + 2 Reduced [2Fe-2S] ferredoxin + 8 H+ <=> Dihydrolipoylprotein + [Fe-S] cluster scaffold protein + 2 Hydrogen sulfide + 4 Fe2+ + 2 L-Methionine + 2 5'-Deoxyadenosine + 2 Oxidized [2Fe-2S] ferredoxin (R12424, EC 2.8.1.8). Catalysed by lipoyl synthase: lipA.

Further reactions:
  Sirohydrochlorin => Cobalt-sirohydrochlorin. Sirohydrochlorin + Cobalt ion <=> Cobalt-sirohydrochlorin + 2 H+ (R05807, EC 4.99.1.3). Catalysed by sirohydrochlorin cobaltochelatase: CT0389.
  Cobalt-sirohydrochlorin => Cobalt-factor III. Cobalt-sirohydrochlorin + S-Adenosyl-L-methionine <=> Cobalt-factor III + S-Adenosyl-L-homocysteine (R05808, EC 2.1.1.151). Catalysed by precorrin-2/cobalt-factor-2 C20-methyltransferase: cbiL (CT0388).
  Cobalt-precorrin 5B => Cobalt-precorrin 6. Cobalt-precorrin 5B + S-Adenosyl-L-methionine <=> Cobalt-precorrin 6 + S-Adenosyl-L-homocysteine (R07773, EC 2.1.1.195). Catalysed by cobalt-precorrin-5B (C1)-methyltransferase: cbiDJ (CT0384).
  Cobalt-dihydro-precorrin 6 => Cobalt-precorrin 7. Cobalt-dihydro-precorrin 6 + S-Adenosyl-L-methionine <=> Cobalt-precorrin 7 + S-Adenosyl-L-homocysteine + CO2 (R07774, EC 2.1.1.196). Catalysed by precorrin-6B C5,15-methyltransferase / cobalt-precorrin-6B C5,C15-methyltransferase: cbiET (CT0386).
  Cobalt-precorrin 7 => Cobalt-precorrin 8. Cobalt-precorrin 7 + S-Adenosyl-L-methionine <=> Cobalt-precorrin 8 + S-Adenosyl-L-homocysteine (R07775, EC 2.1.1.289). Catalysed by precorrin-6B C5,15-methyltransferase / cobalt-precorrin-6B C5,C15-methyltransferase: cbiET.
  Cobyrinate => Cob(II)yrinate a,c diamide. Cobyrinate + 2 L-Glutamine + 2 ATP + 2 H2O <=> Cob(II)yrinate a,c diamide + 2 L-Glutamate + 2 ADP + 2 Orthophosphate (R05815, EC 6.3.5.11). Catalysed by cobyrinic acid a,c-diamide synthase: cbiA-1 (CT0929), dsrN (CT2251).
  Precorrin 2 => Precorrin 3A. S-Adenosyl-L-methionine + Precorrin 2 <=> S-Adenosyl-L-homocysteine + Precorrin 3A + H+ (R03948, EC 2.1.1.130). Catalysed by precorrin-2/cobalt-factor-2 C20-methyltransferase: cbiL.
  Precorrin 6Y => Precorrin 8X. 2 S-Adenosyl-L-methionine + Precorrin 6Y <=> 2 S-Adenosyl-L-homocysteine + Precorrin 8X + CO2 (R05149, EC 2.1.1.132). Catalysed by precorrin-6B C5,15-methyltransferase / cobalt-precorrin-6B C5,C15-methyltransferase: cbiET.
  Hydrogenobyrinate => Hydrogenobyrinate a,c diamide. Hydrogenobyrinate + 2 L-Glutamine + 2 ATP + 2 H2O <=> Hydrogenobyrinate a,c diamide + 2 Orthophosphate + 2 L-Glutamate + 2 ADP (R05224, EC 6.3.5.9). Catalysed by cobyrinic acid a,c-diamide synthase: cbiA-1, dsrN.
  Hydrogenobyrinate a,c diamide => Cob(II)yrinate a,c diamide. Hydrogenobyrinate a,c diamide + Cobalt ion + ATP + H2O <=> Cob(II)yrinate a,c diamide + Orthophosphate + ADP + H+ (R05227, EC 6.6.1.2). Catalysed by cobaltochelatase CobN: CT0418, CT0422.
  2-Methoxy-6-all-trans-polyprenyl-1,4-benzoquinol => 5-Methoxy-2-methyl-3-(all-trans-polyprenyl)benzene-1,4-diol. S-Adenosyl-L-methionine + 2-Methoxy-6-all-trans-polyprenyl-1,4-benzoquinol <=> S-Adenosyl-L-homocysteine + 5-Methoxy-2-methyl-3-(all-trans-polyprenyl)benzene-1,4-diol (R09737, EC 2.1.1.201). Catalysed by demethylmenaquinone methyltransferase / 2-methoxy-6-polyprenyl-1,4-benzoquinol methylase: menG.
  D-Mannose 1-phosphate => GDP-mannose. GTP + D-Mannose 1-phosphate <=> Diphosphate + GDP-mannose (R00885, EC 2.7.7.13). Catalysed by mannose-1-phosphate guanylyltransferase: CT2056.
  7,8-Dihydroneopterin => 6-(Hydroxymethyl)-7,8-dihydropterin. 7,8-Dihydroneopterin <=> Glycolaldehyde + 6-(Hydroxymethyl)-7,8-dihydropterin (R03504, EC 4.1.2.25). Catalysed by 7,8-dihydroneopterin aldolase/epimerase/oxygenase: folB (CT1937).
  6-(Hydroxymethyl)-7,8-dihydropterin => Dihydropteroate. 6-(Hydroxymethyl)-7,8-dihydropterin + 4-Aminobenzoate <=> Dihydropteroate + H2O (R03066, EC 2.5.1.15). Catalysed by dihydropteroate synthase: folP (CT1706).
  6-Hydroxymethyl-7,8-dihydropterin diphosphate => Dihydropteroate. 6-Hydroxymethyl-7,8-dihydropterin diphosphate + 4-Aminobenzoate <=> Diphosphate + Dihydropteroate (R03067, EC 2.5.1.15). Catalysed by dihydropteroate synthase: folP.
  Dihydropteroate => Dihydrofolate. ATP + Dihydropteroate + L-Glutamate <=> ADP + Orthophosphate + Dihydrofolate (R02237, EC 6.3.2.12, 6.3.2.17). Catalysed by dihydrofolate synthase / folylpolyglutamate synthase: folC (CT0263).
  UDP-glucose => UDP-glucuronate. UDP-glucose + H2O + 2 NAD+ <=> UDP-glucuronate + 2 NADH + 2 H+ (R00286, EC 1.1.1.22). Catalysed by UDPglucose 6-dehydrogenase: CT1177.
  O-Phospho-4-hydroxy-L-threonine => 2-Amino-3-oxo-4-phosphonooxybutyrate. O-Phospho-4-hydroxy-L-threonine + NAD+ <=> 2-Amino-3-oxo-4-phosphonooxybutyrate + NADH + H+ (R05681, EC 1.1.1.262). Catalysed by 4-hydroxythreonine-4-phosphate dehydrogenase: pdxA (CT0591).
  2-Amino-3-oxo-4-phosphonooxybutyrate => 3-Amino-2-oxopropyl phosphate. 2-Amino-3-oxo-4-phosphonooxybutyrate <=> 3-Amino-2-oxopropyl phosphate + CO2 (R07406, EC 1.1.1.262). Catalysed by 4-hydroxythreonine-4-phosphate dehydrogenase: pdxA.
  3-Amino-2-oxopropyl phosphate => Pyridoxine phosphate. 3-Amino-2-oxopropyl phosphate + 1-Deoxy-D-xylulose 5-phosphate <=> Pyridoxine phosphate + Orthophosphate + 2 H2O (R05838, EC 2.6.99.2). Catalysed by pyridoxine 5-phosphate synthase: pdxJ (CT0331).
  GTP => (8S)-3',8-Cyclo-7,8-dihydroguanosine 5'-triphosphate. GTP + S-Adenosyl-L-methionine + Reduced acceptor <=> (8S)-3',8-Cyclo-7,8-dihydroguanosine 5'-triphosphate + 5'-Deoxyadenosine + L-Methionine + Acceptor (R09394, EC 4.1.99.22). Catalysed by GTP 3',8-cyclase: moaA (CT1333).
  Adenylated molybdopterin => Molybdoenzyme molybdenum cofactor. Adenylated molybdopterin + Molybdate <=> Molybdoenzyme molybdenum cofactor + AMP + H2O (R09735, EC 2.10.1.1). Catalysed by molybdopterin molybdotransferase: moeA (CT1331).
  3-Aminopropanal => beta-Alanine. 3-Aminopropanal + NAD+ + H2O <=> beta-Alanine + NADH + H+ (R00904, EC 1.2.1.3). Catalysed by aldehyde dehydrogenase (NAD+): aldA (CT1886).
  8-Amino-7-(carboxyamino)nonanoate => Dethiobiotin. 8-Amino-7-(carboxyamino)nonanoate + ATP <=> Dethiobiotin + ADP + Orthophosphate (R12934, EC 6.3.3.3). Catalysed by dethiobiotin synthetase: bioD.
  Chorismate => 4-Amino-4-deoxychorismate. Chorismate + L-Glutamine <=> 4-Amino-4-deoxychorismate + L-Glutamate (R01716, EC 2.6.1.85). Catalysed by para-aminobenzoate synthetase / 4-amino-4-deoxychorismate lyase: CT1712.
  4-Amino-4-deoxychorismate => 4-Aminobenzoate. 4-Amino-4-deoxychorismate <=> 4-Aminobenzoate + Pyruvate (R05553, EC 4.1.3.38). Catalysed by para-aminobenzoate synthetase / 4-amino-4-deoxychorismate lyase: CT1712.
  GTP => 7,8-Dihydroneopterin 3'-triphosphate. GTP + H2O <=> 7,8-Dihydroneopterin 3'-triphosphate + Formate (R00424, EC 3.5.4.16). Catalysed by GTP cyclohydrolase IA: folE (CT0781).
  7,8-Dihydroneopterin 3'-triphosphate => 6-Pyruvoyltetrahydropterin. 7,8-Dihydroneopterin 3'-triphosphate <=> 6-Pyruvoyltetrahydropterin + Triphosphate (R04286, EC 4.2.3.12). Catalysed by 6-pyruvoyltetrahydropterin/6-carboxytetrahydropterin synthase: CT0782, CT1437.
  6-Pyruvoyltetrahydropterin => L-threo-Tetrahydrobiopterin. L-threo-Tetrahydrobiopterin + 2 NADP+ <=> 6-Pyruvoyltetrahydropterin + 2 NADPH + 2 H+ (R09990, EC 1.1.1.325). Catalysed by sepiapterin reductase: CT0609.
  4-Methyl-5-(2-phosphooxyethyl)thiazole + 4-Amino-5-hydroxymethyl-2-methylpyrimidine diphosphate => Thiamin monophosphate. 4-Amino-5-hydroxymethyl-2-methylpyrimidine diphosphate + 4-Methyl-5-(2-phosphooxyethyl)thiazole <=> Diphosphate + Thiamin monophosphate (R03223, EC 2.5.1.3). Catalysed by thiamine-phosphate pyrophosphorylase: CT1174, thiE.
  NAD+ => NADP+. ATP + NAD+ <=> ADP + NADP+ (R00104, EC 2.7.1.23). Catalysed by NAD+ kinase: CT0085.
  6-Hydroxymethyl-7,8-dihydropterin diphosphate => N-[(7,8-Dihydropterin-6-yl)methyl]-4-(beta-D-ribofuranosyl)aniline 5'-phosphate. 6-Hydroxymethyl-7,8-dihydropterin diphosphate + 4-(beta-D-Ribofuranosyl)aniline 5'-phosphate <=> N-[(7,8-Dihydropterin-6-yl)methyl]-4-(beta-D-ribofuranosyl)aniline 5'-phosphate + Diphosphate (R10339, EC 2.5.1.105). Catalysed by 7,8-dihydropterin-6-yl-methyl-4-(beta-D-ribofuranosyl)aminobenzene 5'-phosphate synthase: CT0187.
  Tetrahydrofolate <=> THF-L-glutamate. ATP + Tetrahydrofolate + L-Glutamate <=> ADP + Orthophosphate + THF-L-glutamate (R00942, EC 6.3.2.17). Catalysed by dihydrofolate synthase / folylpolyglutamate synthase: folC.
  UDP-glucuronate <=> UDP-D-galacturonate (R01385, EC 5.1.3.6). Catalysed by UDP-glucuronate 4-epimerase: CT0230.
  4-Amino-5-hydroxymethyl-2-methylpyrimidine => 4-Amino-2-methyl-5-(phosphooxymethyl)pyrimidine. ATP + 4-Amino-5-hydroxymethyl-2-methylpyrimidine <=> ADP + 4-Amino-2-methyl-5-(phosphooxymethyl)pyrimidine (R03471, EC 2.7.1.49). Catalysed by hydroxymethylpyrimidine/phosphomethylpyrimidine kinase: thiD.
  Enzyme N6-(dihydrolipoyl)lysine <=> Enzyme N6-(lipoyl)lysine. Enzyme N6-(dihydrolipoyl)lysine + NAD+ <=> Enzyme N6-(lipoyl)lysine + NADH + H+ (R07618, EC 1.8.1.4). Catalysed by dihydrolipoyl dehydrogenase: lpd-1 (CT1298).
  L-Methionine => S-Adenosyl-L-methionine. Orthophosphate + Diphosphate + S-Adenosyl-L-methionine <=> ATP + L-Methionine + H2O (R00177, EC 2.5.1.6). Catalysed by S-adenosylmethionine synthetase: metK (CT0540), metK (CT0722).
  Cob(I)alamin => Cobamide coenzyme. ATP + Cob(I)alamin <=> Triphosphate + Cobamide coenzyme (R01492, EC 2.5.1.17). Catalysed by cob(I)alamin adenosyltransferase: btuR.
  L-Cysteine => [Enzyme]-S-sulfanylcysteine. [Enzyme]-cysteine + L-Cysteine <=> [Enzyme]-S-sulfanylcysteine + L-Alanine (R07460, EC 2.8.1.7). Catalysed by cysteine desulfurase: iscS (CT1995).
  Reduced FMN => Dimethylbenzimidazole. Reduced FMN + Oxygen <=> Dimethylbenzimidazole + D-Erythrose 4-phosphate + H2O (R09083, EC 1.13.11.79). Catalysed by 5,6-dimethylbenzimidazole synthase: CT0937.
  Octanoic acid => [Lipoyl-carrier protein E2]-N6-octanoyl-L-lysine. ATP + Octanoic acid + Lipoyl-carrier protein E2 <=> [Lipoyl-carrier protein E2]-N6-octanoyl-L-lysine + AMP + Diphosphate (R12429, EC 6.3.1.20). Catalysed by lipoate---protein ligase: CT1342.
  THF-polyglutamate <=> THF-polyglutamate. ATP + THF-polyglutamate(n) + L-Glutamate <=> ADP + Orthophosphate + THF-polyglutamate(n+1) (R04241, EC 6.3.2.17). Catalysed by dihydrofolate synthase / folylpolyglutamate synthase: folC.

Other genes on the map:
  folK (CT1938): 2-amino-4-hydroxy-6-hydroxymethyldihydropteridine pyrophosphokinase [K00950; EC 2.7.6.3]

Name of this pathway: Biosynthesis of cofactors - Chlorobaculum tepidum
KEGG pathway cte01240
Class: Pathway map

Modules complete in this genome:
  Adenine ribonucleotide biosynthesis, IMP => ADP,ATP (M00049)
  Pyrimidine ribonucleotide biosynthesis, UMP => UDP/UTP,CDP/CTP (M00052)
  NAD biosynthesis, aspartate => quinolinate => NAD (M00115)
  Menaquinone biosynthesis, chorismate (+ polyprenyl-PP) => menaquinol (M00116)
  Coenzyme A biosynthesis, pantothenate => CoA (M00120)
  Biotin biosynthesis, pimeloyl-ACP/CoA => biotin (M00123)
  L-threo-Tetrahydrobiopterin biosynthesis, GTP => L-threo-BH4 (M00843)
